One subsystem of blankName (saracardoso/Metabolic_Models), a genome-scale metabolic model of Homo sapiens: 10 reactions and 3 genes.

reaction | equation | compartment | EC | gene rule | PMID
3- (4-Hydroxyphenyl-)Lactate Formation | 4-hydroxyphenylpyruvate + H+ + NADH => NAD+ + 4-hydroxyphenyllactate | mitochondria | - | - | 11583838, 12232327
4-Hydroxycinnamate Formation | 4-hydroxyphenyllactate => H2O + 4-coumarate | mitochondria | - | - | 11583838, 12232327
P-Coumaroyl Coenzyme A Formation | ATP + CoA + 4-coumarate => AMP + PPi + 4-coumaroyl-CoA | mitochondria | 6.2.1.12 | - | 11583838, 12232327
4-Hydroxybenzoyl Coenzyme A Formation | CoA + H2O + NAD+ + 4-coumaroyl-CoA => acetyl-CoA + H+ + NADH + 4-hydroxybenzoyl-CoA | mitochondria | - | - | 11583838, 12232327
4-Hydroxybenzoate Formation | H2O + 4-hydroxybenzoyl-CoA => 4-hydroxybenzoate + CoA + H+ | mitochondria | - | - | 11583838, 12232327
Hydroxylation of 3-Decaprenyl-4-Hydroxybenzoate (NADH) | 3-decaprenyl-4-hydroxybenzoate + H+ + NADH + O2 => 3,4-dihydroxy-5-all-trans-decaprenylbenzoate + H2O + NAD+ | mitochondria | - | - | 11051212 Closed in the default model.
Ubiquinone Biosynthesis Monooxgenase Coq6 | 2-methoxy-6-(all-trans-decaprenyl)phenol + O2 => H2O + 2-Decaprenyl-6-Methoxy-1,4-Benzoquinone | mitochondria | - | COQ6 | 11051212, 1965190, 7380842
Ubiquinone Biosynthesis Methyltransferase Coq5 | SAM + 2-Decaprenyl-6-Methoxy-1,4-Benzoquinone => H+ + SAH + 2-Decaprenyl-6-Methoxy-3-Methyl-1,4-Benzoquinone | mitochondria | - | - | 10777520, 1965190, 7380842
Ubiquinone Biosynthesis Coq7 | H+ + NADPH + O2 + 2-Decaprenyl-6-Methoxy-3-Methyl-1,4-Benzoquinone => H2O + NADP+ + 2-Decaprenyl-5-Hydroxy-6-Methoxy-3-Methyl-1,4-Benzoquinone | mitochondria | 3.1.1.1 | COQ7 | 11051212, 1965190, 7380842
Methyltransferase Coq3 | SAM + 2-Decaprenyl-5-Hydroxy-6-Methoxy-3-Methyl-1,4-Benzoquinone => H+ + SAH + ubiquinone | mitochondria | - | COQ3 | 10777520, 11051212, 1965190, 7380842

Subsystem: Ubiquinone synthesis